Lactobacillus salivarius strain gul1 (Tjmoutinho/Lactobacillus): Pyrimidine metabolism
Organism: Ligilactobacillus salivarius
39 reactions and 34 genes.
The model file names no subsystems; reactions are grouped by the subsystem or pathway that their identifiers have in BiGG, VMH, KEGG or MetaCyc, so a group may be only a fragment of its pathway.

reaction | equation | compartment | EC | gene rule | PMID
rxn00364_c: ATP:CMP phosphotransferase | ATP + CMP + H+ ⇌ ADP + CDP | cytosol | 2.7.4.14, 2.7.4.25 | 1624__SBML_DOT9SBML_DOT__peg_._1648 | -
rxn06076_c: 2'-Deoxycytidine diphosphate:oxidized-thioredoxin 2'-oxidoreductase | CDP + trdrd → H2O + dCDP + trdox | cytosol | 1.17.4.1 | 1624__SBML_DOT9SBML_DOT__peg_._1955 and 1624__SBML_DOT9SBML_DOT__peg_._1956 and 1624__SBML_DOT9SBML_DOT__peg_._1957 | -
rxn01673_c: ATP:dCDP phosphotransferase | ATP + dCDP ⇌ ADP + dCTP | cytosol | 2.7.4.6 | 1624__SBML_DOT9SBML_DOT__peg_._841 | -
rxn01219_c: ATP:dCMP phosphotransferase | ATP + H+ + dCMP ⇌ ADP + dCDP | cytosol | 2.7.4.14, 2.7.4.25 | 1624__SBML_DOT9SBML_DOT__peg_._1648 | -
rxn05289_c: NADPH:oxidized-thioredoxin oxidoreductase | NADPH + H+ + trdox ⇌ NADP + trdrd | cytosol | 1.6.4.5, 1.8.1.9 | 1624__SBML_DOT9SBML_DOT__peg_._532 or 1624__SBML_DOT9SBML_DOT__peg_._541 | -
rxn05235_c: 2'-Deoxyuridine 5'-triphosphate:oxydized-thioredoxin 2'-oxidoreductase | CTP + trdrd → H2O + dCTP + trdox | cytosol | 1.17.4.2 | 1624__SBML_DOT9SBML_DOT__peg_._146 | -
rxn05236_c: 2'-Deoxyuridine 5'-triphosphate:oxydized-thioredoxin 2'-oxidoreductase | UTP + trdrd → H2O + dUTP + trdox | cytosol | 1.17.4.2 | 1624__SBML_DOT9SBML_DOT__peg_._146 | -
rxn01678_c: ATP:dUDP phosphotransferase | ATP + dUDP ⇌ ADP + dUTP | cytosol | 2.7.4.6 | 1624__SBML_DOT9SBML_DOT__peg_._841 | -
rxn01519_c: dUTP nucleotidohydrolase | H2O + dUTP → PPi + 2 H+ + dUMP | cytosol | 3.6.1.19, 3.6.1.23 | 1624__SBML_DOT9SBML_DOT__peg_._1974 | -
rxn01518_c: ATP:deoxyuridine 5'-phosphotransferase | ATP + Deoxyuridine ⇌ ADP + H+ + dUMP | cytosol | 2.7.1.21 | 1624__SBML_DOT9SBML_DOT__peg_._1400 | -
rxn01517_c: ATP:dUMP phosphotransferase | ATP + H+ + dUMP ⇌ ADP + dUDP | cytosol | 2.7.4.4, 2.7.4.9 | 1624__SBML_DOT9SBML_DOT__peg_._1421 | -
rxn01520_c: 5,10-Methylenetetrahydrofolate:dUMP C-methyltransferase | 5-10-Methylenetetrahydrofolate + dUMP → dTMP + Dihydrofolate | cytosol | 2.1.1.45 | 1624__SBML_DOT9SBML_DOT__peg_._1521 | -
rxn01143_c: ATP:thymidine 5'-phosphotransferase | ATP + Thymidine ⇌ ADP + H+ + dTMP | cytosol | 2.7.1.21 | 1624__SBML_DOT9SBML_DOT__peg_._1400 | -
rxn01513_c: ATP:dTMP phosphotransferase | ATP + H+ + dTMP ⇌ ADP + dTDP | cytosol | 2.7.4.12, 2.7.4.13, 2.7.4.9 | 1624__SBML_DOT9SBML_DOT__peg_._1947 | -
rxn01512_c: ATP:dTDP phosphotransferase | ATP + dTDP ⇌ ADP + TTP | cytosol | 2.7.4.6 | 1624__SBML_DOT9SBML_DOT__peg_._841 | -
rxn06075_c: 2'-Deoxyuridine 5'-diphosphate:oxidized-thioredoxin 2'-oxidoreductase | UDP + trdrd → H2O + dUDP + trdox | cytosol | 1.17.4.1 | 1624__SBML_DOT9SBML_DOT__peg_._1955 and 1624__SBML_DOT9SBML_DOT__peg_._1956 and 1624__SBML_DOT9SBML_DOT__peg_._1957 | -
rxn00409_c: ATP:CDP phosphotransferase | ATP + CDP ⇌ ADP + CTP | cytosol | 2.7.4.6 | 1624__SBML_DOT9SBML_DOT__peg_._841 | -
rxn00410_c: UTP:ammonia ligase(ADP-forming) | ATP + NH3 + UTP ⇌ ADP + Phosphate + CTP + 2 H+ | cytosol | 6.3.4.2 | 1624__SBML_DOT9SBML_DOT__peg_._1185 or 1624__SBML_DOT9SBML_DOT__peg_._1140 | -
rxn01217_c: dCMP aminohydrolase | H2O + H+ + dCMP → NH3 + dUMP | cytosol | 3.5.4.12 | 1624__SBML_DOT9SBML_DOT__peg_._1492 | -
rxn01362_c: Orotidine-5'-phosphate:diphosphate phospho-alpha-D-ribosyl-transferase | PRPP + Orotate → PPi + H+ + Orotidylic acid | cytosol | 2.4.2.10 | 1624__SBML_DOT9SBML_DOT__peg_._1574 or 1624__SBML_DOT9SBML_DOT__peg_._1480 | -
rxn00710_c: orotidine-5'-phosphate carboxy-lyase (UMP-forming) | H+ + Orotidylic acid → CO2 + UMP | cytosol | 4.1.1.23 | 1624__SBML_DOT9SBML_DOT__peg_._1573 | -
rxn00713_c: GTP:uridine 5'-phosphotransferase | GTP + Uridine ⇌ GDP + H+ + UMP | cytosol | 2.7.1.48 | 1624__SBML_DOT9SBML_DOT__peg_._1557 | -
rxn00119_c: ATP:UMP phosphotransferase | ATP + H+ + UMP ⇌ ADP + UDP | cytosol | 2.7.4.14, 2.7.4.22, 2.7.4.4 | 1624__SBML_DOT9SBML_DOT__peg_._216 or 1624__SBML_DOT9SBML_DOT__peg_._1421 | -
rxn00709_c: ATP:uridine 5'-phosphotransferase | ATP + Uridine ⇌ ADP + H+ + UMP | cytosol | 2.7.1.48 | 1624__SBML_DOT9SBML_DOT__peg_._1557 | -
rxn00715_c: ITP:uridine 5'-phosphotransferase | ITP + Uridine ⇌ H+ + IDP + UMP | cytosol | 2.7.1.48 | 1624__SBML_DOT9SBML_DOT__peg_._1557 | -
rxn00707_c: ITP:cytidine 5'-phosphotransferase | ITP + Cytidine ⇌ CMP + H+ + IDP | cytosol | 2.7.1.48 | 1624__SBML_DOT9SBML_DOT__peg_._1648 | -
rxn01465_c: (S)-Dihydroorotate amidohydrolase | H2O + S-Dihydroorotate ⇌ H+ + N-Carbamoyl-L-aspartate | cytosol | 3.5.2.3 | 1624__SBML_DOT9SBML_DOT__peg_._1091 | -
rxn00369_c: GTP:cytidine 5'-phosphotransferase | GTP + Cytidine ⇌ GDP + CMP + H+ | cytosol | 2.7.1.-, 2.7.1.48 | 1624__SBML_DOT9SBML_DOT__peg_._1557 | -
rxn00414_c: hydrogen-carbonate:L-glutamine amido-ligase (ADP-forming, carbamate-phosphorylating) | H2O + 2 ATP + L-Glutamine + H2CO3 → 2 ADP + Phosphate + L-Glutamate + 2 H+ + Carbamoylphosphate | cytosol | 6.3.5.5 | (1624__SBML_DOT9SBML_DOT__peg_._1092 or 1624__SBML_DOT9SBML_DOT__peg_._1571) and (1624__SBML_DOT9SBML_DOT__peg_._1093 or 1624__SBML_DOT9SBML_DOT__peg_._1572) | -
rxn01018_c: Carbamoyl-phosphate:L-aspartate carbamoyltransferase | L-Aspartate + Carbamoylphosphate → Phosphate + H+ + N-Carbamoyl-L-aspartate | cytosol | 2.1.3.2 | 1624__SBML_DOT9SBML_DOT__peg_._1090 | -
rxn00365_c: ATP:cytidine 5'-phosphotransferase | ATP + Cytidine ⇌ ADP + CMP + H+ | cytosol | 2.7.1.-, 2.7.1.213, 2.7.1.48 | 1624__SBML_DOT9SBML_DOT__peg_._1557 | -
rxn01800_c: Deoxycytidine aminohydrolase | H2O + H+ + Deoxycytidine → NH3 + Deoxyuridine | cytosol | 3.5.4.14, 3.5.4.5 | 1624__SBML_DOT9SBML_DOT__peg_._1346 | -
rxn01368_c: Cytidine aminohydrolase | H2O + H+ + Cytidine → NH3 + Uridine | cytosol | 3.5.4.5 | 1624__SBML_DOT9SBML_DOT__peg_._1346 | -
rxn01366_c: Uridine:phosphate alpha-D-ribosyltransferase | Phosphate + Uridine ⇌ Uracil + Ribose 1-phosphate | cytosol | 2.4.2.2, 2.4.2.3 | 1624__SBML_DOT9SBML_DOT__peg_._1166 | -
rxn00776_c: uracil hydro-lyase (adding D-ribose 5-phosphate;pseudouridine-5'-phosphate-forming) | Uracil + ribose-5-phosphate → H2O + Pseudouridine 5'-phosphate | cytosol | 3.2.-.-, 4.2.1.70 | 1624__SBML_DOT9SBML_DOT__peg_._1256 and 1624__SBML_DOT9SBML_DOT__peg_._1568 and 1624__SBML_DOT9SBML_DOT__peg_._1680 | -
rxn00711_c: UMP:diphosphate phospho-alpha-D-ribosyltransferase | Uracil + PRPP → PPi + H+ + UMP | cytosol | 2.4.2.9 | 1624__SBML_DOT9SBML_DOT__peg_._1404 and 1624__SBML_DOT9SBML_DOT__peg_._1569 | -
rxn00117_c: ATP:UDP phosphotransferase | ATP + UDP ⇌ ADP + UTP | cytosol | 2.7.4.6 | 1624__SBML_DOT9SBML_DOT__peg_._841 | -
rxn00412_c: UTP:L-glutamine amido-ligase (ADP-forming) | H2O + ATP + L-Glutamine + UTP → ADP + Phosphate + L-Glutamate + CTP + 2 H+ | cytosol | 6.3.4.2 | 1624__SBML_DOT9SBML_DOT__peg_._1185 or 1624__SBML_DOT9SBML_DOT__peg_._1140 | -
rxn00368_c: UTP:cytidine 5'-phosphotransferase | UTP + Cytidine ⇌ UDP + CMP + H+ | cytosol | 2.7.1.48 | 1624__SBML_DOT9SBML_DOT__peg_._1557 | -